Metabolic pathways - Drosophila serrata (part 8 of 9)
KEGG pathway dsr01100
Organism: Drosophila serrata (Eukaryotes > Animals > Insects > Diptera)
Genes are placed on KEGG's reference pathway by orthology. The organism may not use every step.

## Further reactions
  Lactose <=> alpha-D-Glucose + D-Galactose. Lactose + H2O <=> alpha-D-Glucose + D-Galactose (R01678, EC 3.2.1.23). Catalysed by beta-galactosidase: Ect3, Gal.
  1-Alkyl-2-acylglycerol <=> 1-Alkyl-2-acylglycerophosphoethanolamine. CDP-ethanolamine + 1-Alkyl-2-acylglycerol <=> CMP + 1-Alkyl-2-acylglycerophosphoethanolamine (R06364, EC 2.7.8.1). Catalysed by ethanolaminephosphotransferase: 110176851, 110185953.
  sn-Glycerol 3-phosphate <=> Glycerone phosphate. sn-Glycerol 3-phosphate + NAD+ <=> Glycerone phosphate + NADH + H+ (R00842, EC 1.1.1.8). Catalysed by glycerol-3-phosphate dehydrogenase (NAD+): Gpdh2 (110177965), 110179743, Gpdh1 (110183117).
  sn-Glycerol 3-phosphate <=> Glycerol. ATP + Glycerol <=> ADP + sn-Glycerol 3-phosphate (R00847, EC 2.7.1.30). Catalysed by glycerol kinase: 110176318, Gk2 (110177590), Gk1 (110178809).
  sn-Glycerol 3-phosphate <=> Glycerone phosphate. sn-Glycerol 3-phosphate + FAD <=> Glycerone phosphate + FADH2 (R00848, EC 1.1.5.3). Catalysed by glycerol-3-phosphate dehydrogenase: Gpo1 (110178316), Gpo3 (110185971), Gpo2 (110191538).
  Acylglycerone phosphate <=> O-Alkylglycerone phosphate. Acylglycerone phosphate + Long-chain alcohol <=> O-Alkylglycerone phosphate + Long-chain acid anion (R04311, EC 2.5.1.26). Catalysed by alkyldihydroxyacetonephosphate synthase: Agps (110177707).
  2-Acetyl-1-alkyl-sn-glycero-3-phosphocholine <=> 1-Organyl-2-lyso-sn-glycero-3-phosphocholine. Acetyl-CoA + 1-Organyl-2-lyso-sn-glycero-3-phosphocholine <=> CoA + 2-Acetyl-1-alkyl-sn-glycero-3-phosphocholine (R03437, EC 2.3.1.67). Catalysed by lysophosphatidylcholine acyltransferase / lyso-PAF acetyltransferase: LPCAT (110179381).
  1-Organyl-2-lyso-sn-glycero-3-phosphocholine <=> 1-Radyl-2-acyl-sn-glycero-3-phosphocholine. Acyl-CoA + 1-Organyl-2-lyso-sn-glycero-3-phosphocholine <=> CoA + 1-Radyl-2-acyl-sn-glycero-3-phosphocholine (R03438, EC 2.3.1.23). Catalysed by lysophosphatidylcholine acyltransferase / lyso-PAF acetyltransferase: LPCAT.
  1-Organyl-2-lyso-sn-glycero-3-phosphocholine <=> 1-Radyl-2-acyl-sn-glycero-3-phosphocholine. 1-Radyl-2-acyl-sn-glycero-3-phosphocholine + H2O <=> 1-Organyl-2-lyso-sn-glycero-3-phosphocholine + Carboxylate (R07387, EC 3.1.1.4). Catalysed by secretory phospholipase A2: GIIIspla2, 110183266, 110186852, sPLA2, 110189432, GXIVsPLA2; calcium-independent phospholipase A2: iPLA2-VIA.
  2-Acetyl-1-alkyl-sn-glycero-3-phosphocholine <=> 1-Organyl-2-lyso-sn-glycero-3-phosphocholine. 2-Acetyl-1-alkyl-sn-glycero-3-phosphocholine + H2O <=> 1-Organyl-2-lyso-sn-glycero-3-phosphocholine + Acetate (R04452, EC 3.1.1.47). Catalysed by platelet-activating factor acetylhydrolase IB subunit alpha: Lis-1 (110176351); platelet-activating factor acetylhydrolase IB subunit beta/gamma: Paf-AHalpha (110181683).
  1,2-Diacyl-sn-glycerol <=> Phosphatidate. ATP + 1,2-Diacyl-sn-glycerol <=> ADP + Phosphatidate (R02240, EC 2.7.1.107). Catalysed by diacylglycerol kinase (ATP): rdgA (110182105), Dgkepsilon (110182204), Dgk (110182957), 110185683, 110191445.
  N-Acetyl-D-glucosamine 6-phosphate <=> D-Glucosamine 6-phosphate. N-Acetyl-D-glucosamine 6-phosphate + H2O <=> D-Glucosamine 6-phosphate + Acetate (R02059, EC 3.5.1.25). Catalysed by N-acetylglucosamine-6-phosphate deacetylase: 110179101.
  cis-4-Hydroxy-D-proline <=> 1-Pyrroline-4-hydroxy-2-carboxylate. cis-4-Hydroxy-D-proline + Oxygen <=> 1-Pyrroline-4-hydroxy-2-carboxylate + Hydrogen peroxide (R04221, EC 1.4.3.3). Catalysed by D-amino-acid oxidase: Daao2.
  3-(Methylthio)propanoate <=> 1,2-Dihydroxy-5-(methylthio)pent-1-en-3-one. 1,2-Dihydroxy-5-(methylthio)pent-1-en-3-one + Oxygen <=> 3-(Methylthio)propanoate + Formate + CO (R07363, EC 1.13.11.53). Catalysed by 1,2-dihydroxy-3-keto-5-methylthiopentene dioxygenase: Adi1.
  Phytic acid <=> 1-Diphosinositol pentakisphosphate. ATP + Phytic acid <=> ADP + 1-Diphosinositol pentakisphosphate (R05799, EC 2.7.4.24). Catalysed by inositol-hexakisphosphate/diphosphoinositol-pentakisphosphate 1-kinase: l(1)G0196 (110180373), 110188641.
  1-Diphosinositol pentakisphosphate <=> 1D-myo-Inositol 1,5-bis(diphosphate) 2,3,4,6-tetrakisphosphate. ATP + 1-Diphosinositol pentakisphosphate <=> ADP + 1D-myo-Inositol 1,5-bis(diphosphate) 2,3,4,6-tetrakisphosphate (R10548, EC 2.7.4.21). Catalysed by inositol-hexakisphosphate 5-kinase: Ip6k (110177933).
  Phytic acid <=> 5-PP-InsP5. ATP + Phytic acid <=> ADP + 5-PP-InsP5 (R09087, EC 2.7.4.21). Catalysed by inositol-hexakisphosphate 5-kinase: Ip6k.
  5-PP-InsP5 <=> 1D-myo-Inositol 1,5-bis(diphosphate) 2,3,4,6-tetrakisphosphate. ATP + 5-PP-InsP5 <=> ADP + 1D-myo-Inositol 1,5-bis(diphosphate) 2,3,4,6-tetrakisphosphate (R08964, EC 2.7.4.24). Catalysed by inositol-hexakisphosphate/diphosphoinositol-pentakisphosphate 1-kinase: l(1)G0196, 110188641.
  1-Acylglycerol <=> 1-Acyl-sn-glycerol 3-phosphate. ATP + 1-Acylglycerol <=> ADP + 1-Acyl-sn-glycerol 3-phosphate (R02757, EC 2.7.1.94). Catalysed by acylglycerol kinase: Mulk (110183396).
  1-Acylglycerol <=> 1,2-Diacyl-sn-glycerol. Acyl-CoA + 1-Acylglycerol <=> CoA + 1,2-Diacyl-sn-glycerol (R03755, EC 2.3.1.22). Catalysed by 2-acylglycerol O-acyltransferase 2: 110185096, 110191640, Dgat2 (110191655).
  1-Acylglycerol <=> 1,2-Diacyl-sn-glycerol. 2,3-Dehydroacyl-CoA + 1-Acylglycerol <=> CoA + 1,2-Diacyl-sn-glycerol (R03756, EC 2.3.1.22). Catalysed by 2-acylglycerol O-acyltransferase 2: 110185096, 110191640, Dgat2.
  Globotriaosylceramide <=> Globoside. H2O + Globoside <=> N-Acetyl-D-galactosamine + Globotriaosylceramide (R05963, EC 3.2.1.52). Catalysed by hexosaminidase: Hexo1, Hexo2.
  Globoside <=> IV4-alpha-Gal-Gb4Cer. UDP-D-galactose + Globoside <=> UDP + IV4-alpha-Gal-Gb4Cer (R11376, EC 2.4.1.228). Catalysed by lactosylceramide 4-alpha-galactosyltransferase: alpha4GT1.
  NORint <=> NOR2 antigen. UDP-D-galactose + NORint <=> UDP + NOR2 antigen (R11377, EC 2.4.1.228). Catalysed by lactosylceramide 4-alpha-galactosyltransferase: alpha4GT1.
  GM2 <=> GM1. GM1 + H2O <=> GM2 + D-Galactose (R06010, EC 3.2.1.23). Catalysed by beta-galactosidase: Ect3, Gal.
  GM3 <=> GM2. GM2 + H2O <=> GM3 + N-Acetyl-D-galactosamine (R06004, EC 3.2.1.52). Catalysed by hexosaminidase: Hexo1, Hexo2.
  Phosphatidylethanolamine <=> Phosphatidate. Phosphatidylethanolamine + H2O <=> Ethanolamine + Phosphatidate (R02051, EC 3.1.4.4). Catalysed by phospholipase D1/2: Pld; phospholipase D3/4: Pld3, 110187449.
  CDP-diacylglycerol <=> Phosphatidylglycerophosphate. CDP-diacylglycerol + sn-Glycerol 3-phosphate <=> CMP + Phosphatidylglycerophosphate (R01801, EC 2.7.8.5). Catalysed by CDP-diacylglycerol---glycerol-3-phosphate 3-phosphatidyltransferase: PGS1 (110186949).
  CDP-diacylglycerol + Phosphatidylglycerol <=> Cardiolipin. Phosphatidylglycerol + CDP-diacylglycerol <=> Cardiolipin + CMP (R02030, EC 2.7.8.41). Catalysed by cardiolipin synthase (CMP-forming): CLS (110186599).
  D-Glucose 6-phosphate <=> D-Glucose. ATP + D-Glucose <=> ADP + D-Glucose 6-phosphate (R00299, EC 2.7.1.1). Catalysed by hexokinase: Hex-C, Hex-A, Hex-t2, Hex-t1.
  D-Glucose 6-phosphate <=> D-Glucose. D-Glucose 6-phosphate + H2O <=> D-Glucose + Orthophosphate (R00303, EC 3.1.3.9). Catalysed by glucose-6-phosphatase: G6P.
  D-Glucose 6-phosphate <=> D-Fructose 6-phosphate (R00771, EC 5.3.1.9). Catalysed by glucose-6-phosphate isomerase: Pgi.
  D-Glucose 6-phosphate <=> 1D-myo-Inositol 3-phosphate (R07324, EC 5.5.1.4). Catalysed by myo-inositol-1-phosphate synthase: Inos (110189641).
  D-Ornithine <=> 5-Amino-2-oxopentanoic acid. D-Ornithine + H2O + Oxygen <=> 5-Amino-2-oxopentanoic acid + Ammonia + Hydrogen peroxide (R02457, EC 1.4.3.3). Catalysed by D-amino-acid oxidase: Daao2.
  Lactosylceramide <=> Glucosylceramide. Lactosylceramide + H2O <=> Glucosylceramide + D-Galactose (R03355, EC 3.2.1.23). Catalysed by beta-galactosidase: Ect3, Gal.
  Lactosylceramide sulfate <=> Gangliotriaosylceramide-II3 sulfate. Gangliotriaosylceramide-II3 sulfate + H2O <=> Lactosylceramide sulfate + N-Acetyl-D-galactosamine (R12963, EC 3.2.1.52). Catalysed by hexosaminidase: Hexo1, Hexo2.
  Glutathione <=> Cys-Gly. Glutathione + H2O <=> Cys-Gly + L-Glutamate (R00494, EC 3.4.19.13). Catalysed by gamma-glutamyltranspeptidase / glutathione hydrolase / leukotriene-C4 hydrolase: 110180440, 110180442, 110180628, 110181767, Ggt-1 (110182635).
  Cys-Gly <=> Glycine + L-Cysteine. Cys-Gly + H2O <=> L-Cysteine + Glycine (R00899, EC 3.4.11.1, 3.4.11.2). Catalysed by leucyl aminopeptidase: Dip-B (110176573); aminopeptidase N: 110177968, superdeath (110186652), SP1029 (110186856), 110186857, 110186858, 110186859, 110191143, 110191151, 110191263; cytosol aminopeptidase: S-Lap8 (110176287), loopin-1 (110180463), S-Lap4 (110184679), S-Lap3 (110184762), S-Lap5 (110189583), S-Lap7 (110189698), 110190205, S-Lap1 (110190337).
  Glutathione <=> (5-L-Glutamyl)-L-amino acid. Glutathione + L-Amino acid <=> Cys-Gly + (5-L-Glutamyl)-L-amino acid (R01262, EC 2.3.2.2). Catalysed by gamma-glutamyltranspeptidase / glutathione hydrolase / leukotriene-C4 hydrolase: 110180440, 110180442, 110180628, 110181767, Ggt-1.
  (5-L-Glutamyl)-L-amino acid <=> 5-Oxoproline. (5-L-Glutamyl)-L-amino acid <=> 5-Oxoproline + L-Amino acid (R03749, EC 4.3.2.9). Catalysed by gamma-glutamylcyclotransferase: 110178935, 110178952.
  Glutathione <=> R-S-Glutathione. RX + Glutathione <=> Halide + R-S-Glutathione (R03522, EC 2.5.1.18). Catalysed by glutathione S-transferase: GstO2 (110189883), GstO3 (110190145), Mgstl (110175918), GstT3 (110176011), GstE12 (110177814), GstE14 (110178899), 110179845, GstT1 (110181423), GstT4 (110181857), 110185523, 110185524, GstD9 (110188628), 110188663, GstE13 (110188960), 110189473, 110189508, GstE11 (110189551), GstD10 (110189627), 110189708, GstE9 (110189714), GstT2 (110189920), GstD8 (110190425), 110190900, 110190954, GstD5 (110190965), 110191017, 110191021, GstD11 (110191131), 110191408, 110191413, 110191414, GstE4 (110191545), 110191612, 110191616, 110191621, GstE2 (110191627), 110191629, 110191643, GstE10 (110191647), 110191648, gfzf (110191783); prostaglandin-H2 D-isomerase / glutathione transferase: GstS1 (110182597).
  R-S-Glutathione <=> R-S-Cysteinylglycine. R-S-Glutathione + H2O <=> R-S-Cysteinylglycine + L-Glutamate (R03916, EC 2.3.2.2). Catalysed by gamma-glutamyltranspeptidase / glutathione hydrolase / leukotriene-C4 hydrolase: 110180440, 110180442, 110180628, 110181767, Ggt-1.
  R-S-Cysteinylglycine <=> S-Substituted L-cysteine. R-S-Cysteinylglycine + H2O <=> S-Substituted L-cysteine + Glycine (R04951, EC 3.4.11.1, 3.4.11.2). Catalysed by leucyl aminopeptidase: Dip-B; aminopeptidase N: 110177968, superdeath, SP1029, 110186857, 110186858, 110186859, 110191143, 110191151, 110191263; cytosol aminopeptidase: S-Lap8, loopin-1, S-Lap4, S-Lap3, S-Lap5, S-Lap7, 110190205, S-Lap1.
  Glutathione <=> 5-Oxoproline + Cys-Gly. Glutathione <=> Cys-Gly + 5-Oxoproline (R11861, EC 4.3.2.7). Catalysed by glutathione-specific gamma-glutamylcyclotransferase: 110178862, 110184779.
  Glutathione disulfide <=> Glutathione. Hydrogen peroxide + 2 Glutathione <=> Glutathione disulfide + 2 H2O (R00274, EC 1.11.1.9). Catalysed by glutathione peroxidase: Gpxl (110184081), Gtpx (110187672).
  Glutathione disulfide <=> Glutathione. Pyrimidodiazepine + Glutathione disulfide + H2O <=> 6-Pyruvoyltetrahydropterin + 2 Glutathione (R03984, EC 1.5.4.1). Catalysed by pyrimidodiazepine synthase: GstO2, se (110189884), GstO3.
  Glutathione disulfide <=> Glutathione. 2 Glutathione + ROOH <=> Glutathione disulfide + H2O + ROH (R12578, EC 1.11.1.27). Catalysed by peroxiredoxin 6: Prx6a.
  Paragloboside <=> IV4Gala-nLc4-Cer. UDP-D-galactose + Paragloboside <=> UDP + IV4Gala-nLc4-Cer (R11375, EC 2.4.1.228). Catalysed by lactosylceramide 4-alpha-galactosyltransferase: alpha4GT1.
  Peptide <=> L-Proline. Peptide + H2O <=> L-Proline + Peptide (R00135, EC 3.4.11.5). Catalysed by cytosol aminopeptidase: S-Lap8, loopin-1, S-Lap4, S-Lap3, S-Lap5, S-Lap7, 110190205, S-Lap1.
  Pyridoxal <=> Pyridoxal phosphate. Pyridoxal phosphate + H2O <=> Pyridoxal + Orthophosphate (R00173, EC 3.1.3.74). Catalysed by pyridoxal phosphate phosphatase PHOSPHO2: 110176003, 110180167.
  L-Asparagine <=> L-Aspartate. L-Asparagine + H2O <=> L-Aspartate + Ammonia (R00485, EC 3.5.1.1). Catalysed by L-asparaginase / beta-aspartyl-peptidase: 110179448.
  L-Asparagine <=> L-Aspartate. ATP + L-Aspartate + L-Glutamine + H2O <=> AMP + Diphosphate + L-Asparagine + L-Glutamate (R00578, EC 6.3.5.4). Catalysed by asparagine synthase (glutamine-hydrolysing): AsnS (110189944), 110190067.
  IDP <=> IMP. IDP + H2O <=> IMP + Orthophosphate (R00961, EC 3.6.1.6). Catalysed by ectonucleoside triphosphate diphosphohydrolase 5/6: NTPase; soluble calcium-activated nucleotidase 1: 110186657.
  ITP <=> IMP. ITP + H2O <=> IMP + Diphosphate (R00720, EC 3.6.1.66). Catalysed by XTP/dITP diphosphohydrolase: 110182354.
  ITP <=> IDP. ATP + IDP <=> ADP + ITP (R00722, EC 2.7.4.6). Catalysed by nucleoside-diphosphate kinase: nmdyn-D6, awd, 110186370, nmdyn-D7.
  Ethanol <=> Acetaldehyde. Ethanol + NADP+ <=> Acetaldehyde + NADPH + H+ (R00746, EC 1.1.1.2). Catalysed by alcohol dehydrogenase (NADP+): 110188410.
  Ethanol <=> Acetaldehyde. Ethanol + NAD+ <=> Acetaldehyde + NADH + H+ (R00754, EC 1.1.1.1). Catalysed by alcohol dehydrogenase: Adh, 110188277; S-(hydroxymethyl)glutathione dehydrogenase / alcohol dehydrogenase: Fdh.
  D-Sorbitol <=> D-Fructose. D-Sorbitol + NAD+ <=> D-Fructose + NADH + H+ (R00875, EC 1.1.1.14). Catalysed by L-iditol 2-dehydrogenase: Sodh1, Sodh2.
  P1,P4-Bis(5'-uridyl) tetraphosphate <=> UTP. P1,P4-Bis(5'-uridyl) tetraphosphate + H2O <=> UTP + UMP (R00969, EC 3.6.1.17). Catalysed by bis(5'-nucleosidyl)-tetraphosphatase: Datp.
  Dolichyl phosphate D-mannose <=> GDP-mannose + Dolichyl phosphate. GDP-mannose + Dolichyl phosphate <=> GDP + Dolichyl phosphate D-mannose (R01009, EC 2.4.1.83). Catalysed by dolichol-phosphate mannosyltransferase: Dpm1 (110185868); dolichol phosphate-mannose biosynthesis regulatory protein: Dpm2; dolichol-phosphate mannosyltransferase subunit 3: Dpm3 (110184281).
  D-Ribose <=> D-Ribose 5-phosphate. ATP + D-Ribose <=> ADP + D-Ribose 5-phosphate (R01051, EC 2.7.1.15). Catalysed by ribokinase: 110179675, 110184006.
  ADP-ribose <=> D-Ribose 5-phosphate. ADP-ribose + H2O <=> AMP + D-Ribose 5-phosphate (R01054, EC 3.6.1.13). Catalysed by ADP-ribose diphosphatase: 110183596.
  Histamine <=> L-Histidine. L-Histidine <=> Histamine + CO2 (R01167, EC 4.1.1.22). Catalysed by histidine decarboxylase: Hdc (110178288).
  P1,P4-Bis(5'-guanosyl) tetraphosphate <=> GTP. P1,P4-Bis(5'-guanosyl) tetraphosphate + H2O <=> GTP + GMP (R01232, EC 3.6.1.17). Catalysed by bis(5'-nucleosidyl)-tetraphosphatase: Datp.
  2-Oxosuccinamate <=> Oxaloacetate. 2-Oxosuccinamate + H2O <=> Oxaloacetate + Ammonia (R00348, EC 3.5.1.3). Catalysed by omega-amidase: 110188362, 110189161.
  Acyl-[acyl-carrier protein] <=> trans-2,3-Dehydroacyl-[acyl-carrier protein]. Acyl-[acyl-carrier protein] + NADP+ <=> trans-2,3-Dehydroacyl-[acyl-carrier protein] + NADPH + H+ (R01404, EC 1.3.1.-). Catalysed by fatty acid synthase, animal type: 110180482, FASN1, FASN2; mitochondrial enoyl-[acyl-carrier protein] reductase / trans-2-enoyl-CoA reductase: 110189789.
  D-Xylose <=> D-Xylonolactone. D-Xylose + NADP+ <=> D-Xylonolactone + NADPH + H+ (R01430, EC 1.1.1.179). Catalysed by dihydrodiol dehydrogenase / D-xylose 1-dehydrogenase (NADP): 110184938, 110187287, 110187308.
  D-Xylose <=> Xylitol. Xylitol + NADP+ <=> D-Xylose + NADPH + H+ (R01431, EC 1.1.1.21). Catalysed by aldehyde reductase: Akr1B, 110181252, 110183645, 110189344, 110190807.
  Deoxycytidine <=> dCMP. dCMP + H2O <=> Deoxycytidine + Orthophosphate (R01664, EC 3.1.3.5). Catalysed by 5'-nucleotidase: Nt5b, 110189220; 5'-nucleotidase: NT5E-2, veil, 110180034.
  Deoxycytidine <=> dCMP. ATP + Deoxycytidine <=> ADP + dCMP (R01666, EC 2.7.1.145). Catalysed by deoxynucleoside kinase: dnk.
  Pyridoxal <=> Pyridoxamine. Pyridoxamine + H2O + Oxygen <=> Pyridoxal + Ammonia + Hydrogen peroxide (R01710, EC 1.4.3.5). Catalysed by pyridoxamine 5'-phosphate oxidase: 110179087, 110185323, sgll.
  Pyridoxal <=> Pyridoxine. Pyridoxine + Oxygen <=> Pyridoxal + Hydrogen peroxide (R01711, EC 1.4.3.5). Catalysed by pyridoxamine 5'-phosphate oxidase: 110179087, 110185323, sgll.
  (R)-S-Lactoylglutathione <=> (R)-Lactate. (R)-S-Lactoylglutathione + H2O <=> Glutathione + (R)-Lactate (R01736, EC 3.1.2.6). Catalysed by hydroxyacylglutathione hydrolase: tzn (110176706).
  D-Sorbitol <=> alpha-D-Glucose. D-Sorbitol + NADP+ <=> alpha-D-Glucose + NADPH + H+ (R01787, EC 1.1.1.21). Catalysed by aldehyde reductase: Akr1B, 110181252, 110183645, 110189344, 110190807.
  D-Glucosamine <=> D-Glucosamine 6-phosphate. ATP + D-Glucosamine <=> ADP + D-Glucosamine 6-phosphate (R01961, EC 2.7.1.1). Catalysed by hexokinase: Hex-C, Hex-A, Hex-t2, Hex-t1.
  Imidazole-4-acetaldehyde <=> Imidazole-4-acetate. Imidazole-4-acetaldehyde + NAD+ + H2O <=> Imidazole-4-acetate + NADH + H+ (R04065, EC 1.2.1.3). Catalysed by aldehyde dehydrogenase (NAD+): Aldh, 110186575; aldehyde dehydrogenase family 7 member A1: Aldh7A1.
  N-Methylhistamine <=> Methylimidazole acetaldehyde. N-Methylhistamine + H2O + Oxygen <=> Methylimidazole acetaldehyde + Ammonia + Hydrogen peroxide (R04674, EC 1.4.3.4). Catalysed by monoamine oxidase: shps.
  5alpha-Pregnane-3,20-dione <=> Progesterone. 5alpha-Pregnane-3,20-dione + NADP+ <=> Progesterone + NADPH + H+ (R02208, EC 1.3.1.22). Catalysed by 3-oxo-5-alpha-steroid 4-dehydrogenase 3 / polyprenol reductase: 110177042.
  Arachidonate <=> Phosphatidylcholine. Phosphatidylcholine + H2O <=> 1-Acyl-sn-glycero-3-phosphocholine + Arachidonate (R01317, EC 3.1.1.4). Catalysed by secretory phospholipase A2: GIIIspla2, 110183266, 110186852, sPLA2, 110189432, GXIVsPLA2; calcium-independent phospholipase A2: iPLA2-VIA.
  Prostaglandin D2 <=> Prostaglandin H2. Prostaglandin H2 <=> Prostaglandin D2 (R02266, EC 5.3.99.2). Catalysed by prostaglandin-H2 D-isomerase / glutathione transferase: GstS1.
  Nicotinamide-beta-riboside <=> Nicotinamide. Nicotinamide-beta-riboside + Orthophosphate <=> Nicotinamide + alpha-D-Ribose 1-phosphate (R02294, EC 2.4.2.1). Catalysed by purine-nucleoside phosphorylase: 110176936, 110188824.
  Nicotinamide-beta-riboside <=> Nicotinamide D-ribonucleotide. Nicotinamide D-ribonucleotide + H2O <=> Nicotinamide-beta-riboside + Orthophosphate (R02323, EC 3.1.3.5). Catalysed by 5'-nucleotidase: Nt5b, 110189220; 5'-nucleotidase: NT5E-2, veil, 110180034.
  Nicotinamide D-ribonucleotide <=> NAD+. ATP + Nicotinamide D-ribonucleotide <=> Diphosphate + NAD+ (R00137, EC 2.7.7.1, 2.7.7.18). Catalysed by nicotinamide mononucleotide adenylyltransferase: Nmnat.
  Bilirubin <=> Bilirubin beta-diglucuronide. 2 UDP-glucuronate + Bilirubin <=> 2 UDP + Bilirubin beta-diglucuronide (R02389, EC 2.4.1.17). Catalysed by glucuronosyltransferase: Ugt36D1, Ugt36E1, Ugt36F1, Ugt301D1, 110179318, Ugt49C1, 110181113, 110181119, 110181120, 110181121, 110181122, 110181123, 110181135, 110181136, 110181138, Ugt307A1, Ugt36A1, 110184859, Ugt37E1, Ugt37D1, Ugt316A1, 110185578, 110185580, Ugt37B1, 110187702, 110187703, 110187778, Ugt35A1, 110187808, 110187809, Ugt303A1, Ugt302K1, 110187858, Ugt49B2, Ugt35D1, Ugt317A1.
  Bilirubin <=> Biliverdin. Bilirubin + NAD+ <=> Biliverdin + NADH + H+ (R02391, EC 1.3.1.24). Catalysed by biliverdin reductase / flavin reductase: 110188190.
  Bilirubin <=> Biliverdin. Bilirubin + NADP+ <=> Biliverdin + NADPH + H+ (R02393, EC 1.3.1.24). Catalysed by biliverdin reductase / flavin reductase: 110188190.
  Cysteamine <=> Hypotaurine. Cysteamine + Oxygen <=> Hypotaurine (R02467, EC 1.13.11.19). Catalysed by cysteamine dioxygenase: 110189066.
  Deoxycytidine <=> Deoxyuridine. Deoxycytidine + H2O <=> Deoxyuridine + Ammonia (R02485, EC 3.5.4.5). Catalysed by cytidine deaminase: 110176839, 110176901, 110176902.
  Deoxyuridine <=> dUMP. ATP + Deoxyuridine <=> ADP + dUMP (R02099, EC 2.7.1.145). Catalysed by deoxynucleoside kinase: dnk.
  Deoxyuridine <=> dUMP. dUMP + H2O <=> Deoxyuridine + Orthophosphate (R02102, EC 3.1.3.5). Catalysed by 5'-nucleotidase: Nt5b, 110189220; 5'-nucleotidase: NT5E-2, veil, 110180034.
  Deoxyuridine <=> Uracil. Deoxyuridine + Orthophosphate <=> Uracil + 2-Deoxy-D-ribose 1-phosphate (R02484, EC 2.4.2.3, 2.4.2.1). Catalysed by uridine phosphorylase: 110182956, 110190647, 110190913; purine-nucleoside phosphorylase: 110176936, 110188824.
  Cinnamoyl-CoA <=> trans-Cinnamate. ATP + trans-Cinnamate + CoA <=> AMP + Diphosphate + Cinnamoyl-CoA (R02255, EC 6.2.1.12). Catalysed by 4-coumarate--CoA ligase: 110178309, pdgy, 110188585, 110190932, 110190959.
  (R)-Lactaldehyde <=> Methylglyoxal. (R)-Lactaldehyde + NAD+ <=> Methylglyoxal + NADH + H+ (R02527, EC 1.1.1.79). Catalysed by glyoxylate/hydroxypyruvate reductase: 110187265, 110187272, 110187275, 110187813.
  (R)-S-Lactoylglutathione <=> Methylglyoxal. (R)-S-Lactoylglutathione <=> Glutathione + Methylglyoxal (R02530, EC 4.4.1.5). Catalysed by lactoylglutathione lyase: Glo1 (110189586).
  Prostaglandin E2 <=> Prostaglandin H2. Prostaglandin H2 <=> Prostaglandin E2 (R02265, EC 5.3.99.3). Catalysed by microsomal prostaglandin-E synthase 2: Su(P) (110183576); cytosolic prostaglandin-E synthase: p23 (110187939).
  N-Trimethyl-2-aminoethylphosphonate <=> CMP-N-trimethyl-2-aminoethylphosphonate. CTP + N-Trimethyl-2-aminoethylphosphonate <=> Diphosphate + CMP-N-trimethyl-2-aminoethylphosphonate (R02590, EC 2.7.7.15). Catalysed by choline-phosphate cytidylyltransferase: Pcyt1, Pcyt2.
  beta-D-Fructose 6-phosphate <=> alpha-D-Glucose 6-phosphate. alpha-D-Glucose 6-phosphate <=> beta-D-Fructose 6-phosphate (R02740, EC 5.3.1.9). Catalysed by glucose-6-phosphate isomerase: Pgi.
  2-Deoxy-D-ribose 1-phosphate <=> 2-Deoxy-D-ribose 5-phosphate (R02749, EC 5.4.2.7). Catalysed by phosphoglucomutase / phosphopentomutase: Pgm2b.
  2-Deoxy-D-ribose 5-phosphate <=> D-Glyceraldehyde 3-phosphate. 2-Deoxy-D-ribose 5-phosphate <=> D-Glyceraldehyde 3-phosphate + Acetaldehyde (R01066, EC 4.1.2.4). Catalysed by deoxyribose-phosphate aldolase: Dera (110178362).
  2-Deoxy-D-ribose 5-phosphate <=> Deoxyribose. 2-Deoxy-D-ribose 5-phosphate + ADP <=> Deoxyribose + ATP (R02750, EC 2.7.1.15). Catalysed by ribokinase: 110179675, 110184006.
  P1,P4-Bis(5'-xanthosyl) tetraphosphate <=> XTP. P1,P4-Bis(5'-xanthosyl) tetraphosphate + H2O <=> XTP + Xanthosine 5'-phosphate (R02805, EC 3.6.1.17). Catalysed by bis(5'-nucleosidyl)-tetraphosphatase: Datp.
  XTP <=> Xanthosine 5'-phosphate. XTP + H2O <=> Xanthosine 5'-phosphate + Diphosphate (R02720, EC 3.6.1.66). Catalysed by XTP/dITP diphosphohydrolase: 110182354.
  5-Hydroxyindoleacetaldehyde <=> Serotonin. Serotonin + H2O + Oxygen <=> 5-Hydroxyindoleacetaldehyde + Ammonia + Hydrogen peroxide (R02908, EC 1.4.3.4). Catalysed by monoamine oxidase: shps.
  Pantetheine <=> Pantetheine 4'-phosphate. ATP + Pantetheine <=> ADP + Pantetheine 4'-phosphate (R02971, EC 2.7.1.33). Catalysed by type II pantothenate kinase: fbl, 110184893.
  Leukotriene B4 <=> Leukotriene A4. Leukotriene A4 + H2O <=> Leukotriene B4 (R03057, EC 3.3.2.6). Catalysed by leukotriene-A4 hydrolase: 110176852.
  3-Mercaptolactate <=> Mercaptopyruvate. 3-Mercaptolactate + NAD+ <=> Mercaptopyruvate + NADH + H+ (R03104, EC 1.1.1.27). Catalysed by L-lactate dehydrogenase: Ldh, 110189590.
  4-Trimethylammoniobutanal <=> 4-Trimethylammoniobutanoate. 4-Trimethylammoniobutanal + NAD+ + H2O <=> 4-Trimethylammoniobutanoate + NADH + H+ (R03283, EC 1.2.1.3). Catalysed by aldehyde dehydrogenase (NAD+): Aldh, 110186575; aldehyde dehydrogenase family 7 member A1: Aldh7A1.
  4-Trimethylammoniobutanoate <=> Carnitine. 4-Trimethylammoniobutanoate + 2-Oxoglutarate + Oxygen <=> Carnitine + Succinate + CO2 (R02397, EC 1.14.11.1). Catalysed by gamma-butyrobetaine dioxygenase: 110179632, 110180797, 110181902.
  Pseudouridine <=> Pseudouridine 5'-phosphate. ATP + Pseudouridine <=> ADP + Pseudouridine 5'-phosphate (R03315, EC 2.7.1.83). Catalysed by pseudouridylate synthase / pseudouridine kinase: 110178170.
  Protein lysine <=> Procollagen 5-hydroxy-L-lysine. Protein lysine + 2-Oxoglutarate + Oxygen <=> Procollagen 5-hydroxy-L-lysine + Succinate + CO2 (R03376, EC 1.14.11.4). Catalysed by procollagen-lysine,2-oxoglutarate 5-dioxygenase, invertebrate: Plod (110190243).
  Procollagen 5-hydroxy-L-lysine <=> 5-(D-Galactosyloxy)-L-lysine-procollagen. UDP-alpha-D-galactose + Procollagen 5-hydroxy-L-lysine <=> UDP + 5-(D-Galactosyloxy)-L-lysine-procollagen (R03380, EC 2.4.1.50). Catalysed by collagen beta-1,O-galactosyltransferase: 110187409.
  L-Hydroxylysine <=> 5-Phosphooxy-L-lysine. GTP + L-Hydroxylysine <=> GDP + 5-Phosphooxy-L-lysine (R03378, EC 2.7.1.81). Catalysed by hydroxylysine kinase: 110187535.
  1-(1-Alkenyl)-sn-glycero-3-phosphoethanolamine <=> sn-Glycero-3-phosphoethanolamine. 1-(1-Alkenyl)-sn-glycero-3-phosphoethanolamine + H2O <=> Aldehyde + sn-Glycero-3-phosphoethanolamine (R03415, EC 3.3.2.2). Catalysed by alkenylglycerophosphocholine hydrolase: 110186479.
  N6,N6,N6-Trimethyl-L-lysine <=> (3S)-3-Hydroxy-N6,N6,N6-trimethyl-L-lysine. N6,N6,N6-Trimethyl-L-lysine + 2-Oxoglutarate + Oxygen <=> (3S)-3-Hydroxy-N6,N6,N6-trimethyl-L-lysine + Succinate + CO2 (R03451, EC 1.14.11.8). Catalysed by trimethyllysine dioxygenase: Tmlh (110188200).
  Phylloquinone <=> Vitamin K1 epoxide. Phylloquinone + Oxidized dithiothreitol + H2O <=> Vitamin K1 epoxide + Dithiothreitol (R03511, EC 1.17.4.4). Catalysed by vitamin-K-epoxide reductase (warfarin-sensitive): Vkor (110180445).
  Vitamin K1 epoxide <=> Phylloquinol. Gla protein + Vitamin K1 epoxide + H2O <=> Gla protein precursor + Phylloquinol + CO2 + Oxygen (R05144, EC 4.1.1.90). Catalysed by vitamin K-dependent gamma-carboxylase: GC (110190904).
  2-Hydroxyglutarate <=> 2-Oxoglutarate. 2-Hydroxyglutarate + FAD <=> 2-Oxoglutarate + FADH2 (R03534, EC 1.1.99.2). Catalysed by 2-hydroxyglutarate dehydrogenase: L2HGDH (110176882).
  Carbamate <=> Carbamoyl phosphate. ATP + Carbamate <=> ADP + Carbamoyl phosphate (R01395, EC 6.3.5.5). Catalysed by carbamoyl-phosphate synthase / aspartate carbamoyltransferase / dihydroorotase: r.
  Hydrogen selenide <=> Selenophosphoric acid. ATP + Hydrogen selenide + H2O <=> AMP + Selenophosphoric acid + Orthophosphate (R03595, EC 2.7.9.3). Catalysed by selenide, water dikinase: 110176776, Sps2 (110183350), Sps1 (110189535).
  Selenophosphoric acid <=> L-Selenocysteinyl-tRNA(Sec). O-Phosphoseryl-tRNA(Sec) + Selenophosphoric acid + H2O <=> L-Selenocysteinyl-tRNA(Sec) + 2 Orthophosphate (R08224, EC 2.9.1.2). Catalysed by O-phospho-L-seryl-tRNASec:L-selenocysteinyl-tRNA synthase: SecS (110187768).
  Linoleate <=> Phosphatidylcholine. Phosphatidylcholine + H2O <=> 1-Acyl-sn-glycero-3-phosphocholine + Linoleate (R07064, EC 3.1.1.4). Catalysed by secretory phospholipase A2: GIIIspla2, 110183266, 110186852, sPLA2, 110189432, GXIVsPLA2; calcium-independent phospholipase A2: iPLA2-VIA.
  Glutaminyl-tRNA <=> L-Glutamine. ATP + L-Glutamine + tRNA(Gln) <=> AMP + Diphosphate + Glutaminyl-tRNA (R03652, EC 6.1.1.18). Catalysed by glutaminyl-tRNA synthetase: GlnRS (110186972).
  L-Dopachrome <=> 5,6-Dihydroxyindole-2-carboxylate (R03673, EC 5.3.3.12). Catalysed by dopachrome tautomerase: 110187658.
  5,6-Dihydroxyindole <=> Indole-5,6-quinone. 2 5,6-Dihydroxyindole + Oxygen <=> 2 Indole-5,6-quinone + 2 H2O (R04884, EC 1.14.18.1). Catalysed by tyrosinase: PPO1, PPO2.
  Aminoacetone <=> Methylglyoxal. Aminoacetone + H2O + Oxygen <=> Methylglyoxal + Ammonia + Hydrogen peroxide (R02529, EC 1.4.3.4). Catalysed by monoamine oxidase: shps.
  Tryparedoxin <=> Tryparedoxin disulfide. 2'-Deoxyribonucleoside diphosphate + Tryparedoxin disulfide + H2O <=> Ribonucleoside diphosphate + Tryparedoxin (R08363, EC 1.17.4.1). Catalysed by ribonucleoside-diphosphate reductase subunit M1: RnrL; ribonucleoside-diphosphate reductase subunit M2: RnrS.
  Protein lysine <=> Protein N6-methyl-L-lysine. Protein lysine + S-Adenosyl-L-methionine <=> Protein N6-methyl-L-lysine + S-Adenosyl-L-homocysteine (R03875, EC 2.1.1.354, 2.1.1.355, 2.1.1.356, 2.1.1.357, 2.1.1.359, 2.1.1.360, 2.1.1.361, 2.1.1.367, 2.1.1.60). Catalysed by [histone H3]-lysine9 N-methyltransferase (ecotropic virus integration site 1 protein): ham (110176918); [histone H3]-lysine4 N-trimethyltransferase ASH1L: ash1 (110189866); [histone H3]-lysine4 N-trimethyltransferase MLL1: trx (110186923); [histone H3]-lysine4 N-trimethyltransferase MLL3: trr (110179623); [histone H3]-lysine9 N-trimethyltransferase EHMT: G9a (110180428); [histone H3]-lysine4 N-trimethyltransferase SETD1: Set1 (110185348); [histone H3]-lysine36 N-trimethyltransferase: Set2 (110182093); [histone H3]-lysine36 N-dimethyltransferase NSD2: NSD (110188397); [histone H3]-lysine4/36 N-trimethyltransferase SMYD: Smyd3 (110179510); [histone H3]-lysine79 N-trimethyltransferase: gpp (110191935); [histone H4]-lysine20 N-methyltransferase SETD8: Set8 (110176489); [histone H3]-lysine27 N-trimethyltransferase EZH2: E(z) (110185151); [histone H3]-lysine36 N-dimethyltransferase SETMAR: 110191434; calmodulin-lysine N-methyltransferase: 110180313, 110182701.
  Protein N6-methyl-L-lysine <=> Protein N6,N6-dimethyl-L-lysine. S-Adenosyl-L-methionine + Protein N6-methyl-L-lysine <=> S-Adenosyl-L-homocysteine + Protein N6,N6-dimethyl-L-lysine (R04866, EC 2.1.1.354, 2.1.1.355, 2.1.1.356, 2.1.1.357, 2.1.1.359, 2.1.1.360, 2.1.1.362, 2.1.1.60). Catalysed by [histone H3]-lysine4 N-trimethyltransferase ASH1L: ash1; [histone H3]-lysine4 N-trimethyltransferase MLL1: trx; [histone H3]-lysine4 N-trimethyltransferase MLL3: trr; [histone H3]-lysine9 N-trimethyltransferase EHMT: G9a; [histone H3]-lysine4 N-trimethyltransferase SETD1: Set1; [histone H3]-lysine36 N-trimethyltransferase: Set2; [histone H3]-lysine36 N-dimethyltransferase NSD2: NSD; [histone H3]-lysine4/36 N-trimethyltransferase SMYD: Smyd3; [histone H3]-lysine79 N-trimethyltransferase: gpp; [histone H4]-N-methyl-L-lysine20 N-methyltransferase: Hmt4-20 (110178198); [histone H3]-lysine27 N-trimethyltransferase EZH2: E(z); [histone H3]-lysine36 N-dimethyltransferase SETMAR: 110191434; calmodulin-lysine N-methyltransferase: 110180313, 110182701.
